Organism: Mus musculus
Category: Metabolite Pathway / Metabolic
Propagated by homology from SMP0041775

Summary:
A triglyceride (TG, triacylglycerol, TAG, or triacylglyceride) is an ester derived from glycerol and three fatty acids. Triglycerides are the main constituents of body fat in humans and other animals, as well as vegetable fat. They are also present in the blood to enable the bidirectional transference of adipose fat and blood glucose from the liver, and are a major component of human skin oils (Wikipedia). De novo biosynthesis of triglycerides is also known as the phosphatidic acid pathway, and it is mainly associated with the liver and adipose tissue. All membrane-localized enzymes are coloured dark green in the image. First, dihydroxyacetone phosphate (or glycerone phosphate) from glycolysis is used by the cytosolic enzyme glycerol-3-phosphate dehydrogenase [NAD(+)] to synthesize sn-glycerol 3-phosphate. Second, the mitochondrial outer membrane enzyme glycerol-3-phosphate acyltransferase esterifies an acyl-group to the sn-1 position of sn-glycerol 3-phosphate to form 1-acyl-sn-glycerol 3-phosphate (lysophosphatidic acid or LPA). The next three steps are localized to the endoplasmic reticulum membrane. The enzyme 1-acyl-sn-glycerol-3-phosphate acyltransferase converts LPA into phosphatidic acid (1,2-diacyl-sn-glycerol 3-phosphate) by esterifying an acyl-group to the sn-2 position of the glycerol backbone. Next, magnesium-dependent phosphatidate phosphatase catalyzes the conversion of phosphatidic acid into diacylglycerol. Last, the enzyme diacylglycerol O-acyltransferase synthesizes triacylglycerol from diacylglycerol and a fatty acyl-CoA.

Proteins:
Diacylglycerol O-acyltransferase 1 (Dgat1, Q9Z2A7); Glycerol-3-phosphate acyltransferase 1, mitochondrial (Gpam, Q61586); Phosphatidate phosphatase LPIN1 (Lpin1, Q91ZP3); 1-acyl-sn-glycerol-3-phosphate acyltransferase beta (Agpat2, Q8K3K7); Glycerol-3-phosphate dehydrogenase [NAD(+)], cytoplasmic (Gpd1, P13707)

Metabolites:
Coenzyme A; DG(i-22:0/17:0/0:0); Dihydroxyacetone phosphate; Glycerol 3-phosphate; Heptadecanoyl-CoA; Hydrogen Ion; Isodocosanoyl-CoA; Isohexadecanoyl-CoA; LPA(i-22:0/0:0); NAD; NADH; PA(i-22:0/17:0); Phosphate; TG(i-22:0/17:0/i-16:0); Water

Reactions:
1. NADH + Dihydroxyacetone phosphate + Hydrogen Ion => NAD + Glycerol 3-phosphate; enzyme: Glycerol-3-phosphate dehydrogenase [NAD(+)], cytoplasmic (Gpd1)
2. Isodocosanoyl-CoA + Glycerol 3-phosphate => Coenzyme A + LPA(i-22:0/0:0); enzyme: Glycerol-3-phosphate acyltransferase 1, mitochondrial (Gpam)
3. Transport: LPA(i-22:0/0:0) [Mitochondrial Outer Membrane] => LPA(i-22:0/0:0) [Endoplasmic Reticulum Membrane]
4. Heptadecanoyl-CoA + LPA(i-22:0/0:0) => Coenzyme A + PA(i-22:0/17:0); enzyme: 1-acyl-sn-glycerol-3-phosphate acyltransferase beta (Agpat2)
5. Water + PA(i-22:0/17:0) => DG(i-22:0/17:0/0:0) + Phosphate; enzyme: Phosphatidate phosphatase LPIN1 (Lpin1)
6. DG(i-22:0/17:0/0:0) + Isohexadecanoyl-CoA => Coenzyme A + TG(i-22:0/17:0/i-16:0); enzyme: Diacylglycerol O-acyltransferase 1 (Dgat1)

Linked pathways:
Glycolysis via Dihydroxyacetone phosphate

References:
PMID 8944226, PMID 3027100, PMID 3755721, PMID 3015943, PMID 11792863, PMID 11138012, PMID 16141072

Pathway: De Novo Triacylglycerol Biosynthesis TG(i-22:0/17:0/i-16:0) (SMP0104271, PW105311)